KBase model GCF_001655245.1: Vitamin B6 metabolism
Organism: Mycolicibacterium vaccae 95051
6 reactions and 9 genes.
The model file names no subsystems; reactions are grouped by the subsystem or pathway that their identifiers have in BiGG, VMH, KEGG or MetaCyc, so a group may be only a fragment of its pathway.

- H2O + NAD + D-Erythrose4-phosphate → NADH + 2 H+ + 4-Phosphoerythronate in the cytosol. D-erythrose 4-phosphate:NAD+ oxidoreductase (EC 1.2.1.72), encoded by MYVA_RS12705.
- H2O + O2 + Pyridoxamine phosphate → NH3 + Pyridoxal phosphate + H2O2 in the cytosol. Pyridoxamine-5'-phosphate:oxygen oxidoreductase (deaminating) (EC 1.4.3.5), encoded by MYVA_RS03415 and MYVA_RS21110 and MYVA_RS23550.
- H2O + 4-(Phosphonooxy)-threonine → Phosphate + 4-Hydroxy-L-threonine in the cytosol. O-Phospho-4-hydroxy-L-threonine phospho-lyase (adding water) (EC 4.2.3.1), encoded by MYVA_RS20275.
- L-Glutamine + Glyceraldehyde3-phosphate + D-Ribulose5-phosphate → 3 H2O + Phosphate + Pyridoxal phosphate + L-Glutamate + H+ in the cytosol. Pyridoxal 5-phosphate synthase, encoded by MYVA_RS11970 or (MYVA_RS28760 and MYVA_RS11960).
- 2-Oxoglutarate + 4-(Phosphonooxy)-threonine ⇌ L-Glutamate + 2-Oxo-3-hydroxy-4-phosphobutanoate in the cytosol. O-Phospho-4-hydroxy-L-threonine:2-oxoglutarate aminotransferase (EC 2.6.1.52), encoded by MYVA_RS23590.
- O2 + Pyridoxine phosphate → Pyridoxal phosphate + H2O2 in the cytosol. Pyridoxine 5-phosphate:oxygen oxidoreductase (deaminating) (EC 1.4.3.5), encoded by MYVA_RS03415 and MYVA_RS21110 and MYVA_RS23550.

Genes: MYVA_RS12705, MYVA_RS03415, MYVA_RS21110, MYVA_RS23550, MYVA_RS20275, MYVA_RS11970, MYVA_RS28760, MYVA_RS11960, MYVA_RS23590